# Carbapenem biosynthesis - Undibacterium sp. YM2
KEGG pathway uny00332
Organism: Undibacterium sp. YM2 (Prokaryotes > Bacteria > Betaproteobacteria > Undibacterium)
Genes are placed on KEGG's reference pathway by orthology. The organism may not use every step.
Only part of this genome's gene assignments is listed here.
Class: Metabolism > Biosynthesis of other secondary metabolites

## Reactions
  L-Glutamate => L-Glutamyl 5-phosphate. ATP + L-Glutamate <=> ADP + L-Glutamyl 5-phosphate (R00239, EC 2.7.2.11). Catalysed by glutamate 5-kinase: proB (UNDYM_0820).
  L-Glutamyl 5-phosphate => L-Glutamate 5-semialdehyde. L-Glutamate 5-semialdehyde + Orthophosphate + NADP+ <=> L-Glutamyl 5-phosphate + NADPH + H+ (R03313, EC 1.2.1.41). Catalysed by glutamate-5-semialdehyde dehydrogenase: proA (UNDYM_0880).
